Organism: Homo sapiens
Category: Metabolic

Reactions and transport
1. NADH + Dihydroxyacetone phosphate + Hydrogen Ion => NAD + Glycerol 3-phosphate; catalysed by Glycerol-3-phosphate dehydrogenase [NAD(+)], cytoplasmic (GPD1)
2. Palmityl-CoA + Glycerol 3-phosphate => Coenzyme A + LPA(16:0/0:0); catalysed by Glycerol-3-phosphate acyltransferase 1, mitochondrial (GPAM)
3. Tetracosanoyl-CoA + LPA(16:0/0:0) => Coenzyme A + PA(16:0/24:0); catalysed by 1-acyl-sn-glycerol-3-phosphate acyltransferase alpha (AGPAT1)
4. Water + PA(16:0/24:0) => DG(16:0/24:0/0:0) + Phosphate; catalysed by Phosphatidate phosphatase LPIN1 (LPIN1)
5. DG(16:0/24:0/0:0) + cis-Vaccenoyl-CoA => Coenzyme A + TG(16:0/24:0/18:1(11Z)); catalysed by Diacylglycerol O-acyltransferase 1 (DGAT1)

Linked pathways
Glycolysis via Dihydroxyacetone phosphate

Proteins
Glycerol-3-phosphate acyltransferase 1, mitochondrial (GPAM, Q9HCL2); Glycerol-3-phosphate dehydrogenase [NAD(+)], cytoplasmic (GPD1, P21695); 1-acyl-sn-glycerol-3-phosphate acyltransferase alpha (AGPAT1, Q99943); Diacylglycerol O-acyltransferase 1 (DGAT1, O75907); Phosphatidate phosphatase LPIN1 (LPIN1, Q14693)

Metabolites
Coenzyme A; DG(16:0/24:0/0:0); Dihydroxyacetone phosphate; Glycerol 3-phosphate; Hydrogen Ion; LPA(16:0/0:0); NAD; NADH; PA(16:0/24:0); Palmityl-CoA; Phosphate; TG(16:0/24:0/18:1(11Z)); Tetracosanoyl-CoA; Water; cis-Vaccenoyl-CoA

Description
A triglyceride (TG, triacylglycerol, TAG, or triacylglyceride) is an ester derived from glycerol and three fatty acids. Triglycerides are the main constituents of body fat in humans and other animals, as well as vegetable fat. They are also present in the blood to enable the bidirectional transference of adipose fat and blood glucose from the liver, and are a major component of human skin oils. (Wikipedia) De novo biosynthesis of triglycerides is also known as the phosphatidic acid pathway, and it is mainly associated with the liver and adipose tissue. All membrane-localized enzymes are coloured dark green in the image. First, dihydroxyacetone phosphate (or glycerone phosphate) from glycolysis is used by the cytosolic enzyme glycerol-3-phosphate dehydrogenase [NAD(+)] to synthesize sn-glycerol 3-phosphate. Second, the mitochondrial outer membrane enzyme glycerol-3-phosphate acyltransferase esterifies an acyl-group to the sn-1 position of sn-glycerol 3-phosphate to form 1-acyl-sn-glycerol 3-phosphate (lysophosphatidic acid or LPA). The next three steps are localized to the endoplasmic reticulum membrane. The enzyme 1-acyl-sn-glycerol-3-phosphate acyltransferase converts LPA into phosphatidic acid (1,2-diacyl-sn-glycerol 3-phosphate) by esterifying an acyl-group to the sn-2 position of the glycerol backbone. Next, magnesium-dependent phosphatidate phosphatase catalyzes the conversion of phosphatidic acid into diacylglycerol. Last, the enzyme diacylglycerol O-acyltransferase synthesizes triacylglycerol from diacylglycerol and a fatty acyl-CoA.

References
PMID 18238778, PMID 21873652, PMID 16214399, PMID 8944226, PMID 24549054, PMID 7772607, PMID 14702039, PMID 17974005

Pathway: De Novo Triacylglycerol Biosynthesis TG(16:0/24:0/18:1(11Z)) (SMP0017746, PW018621)